A KEGG organism pathway
Organism: Lysobacter sp. CW239 (Prokaryotes > Bacteria > other Gammaproteobacteria > Lysobacter)
Genes are placed on KEGG's reference pathway by orthology. The organism may not use every step.
Only part of this genome's gene assignments is listed here.

Reactions
UDP-N-acetyl-alpha-D-glucosamine => UDP-N-acetyl-3-(1-carboxyvinyl)-D-glucosamine. Phosphoenolpyruvate + UDP-N-acetyl-alpha-D-glucosamine <=> UDP-N-acetyl-3-(1-carboxyvinyl)-D-glucosamine + Orthophosphate (R00660, EC 2.5.1.7). Catalysed by UDP-N-acetylglucosamine 1-carboxyvinyltransferase: murA (H2514_09710).
UDP-N-acetyl-3-(1-carboxyvinyl)-D-glucosamine => UDP-N-acetylmuramate. UDP-N-acetylmuramate + NAD+ <=> UDP-N-acetyl-3-(1-carboxyvinyl)-D-glucosamine + NADH + H+ (R03191, EC 1.3.1.98). Catalysed by UDP-N-acetylmuramate dehydrogenase: murB (H2514_08915).
MurAc(oyl-L-Ala-D-gamma-Glu-L-Lys-D-Ala-D-Ala)-diphospho-undecaprenol => Undecaprenyl-diphospho-N-acetylmuramoyl-(N-acetylglucosamine)-L-alanyl-gamma-D-glutamyl-L-lysyl-D-alanyl-D-alanine. MurAc(oyl-L-Ala-D-gamma-Glu-L-Lys-D-Ala-D-Ala)-diphospho-undecaprenol + UDP-N-acetyl-alpha-D-glucosamine <=> Undecaprenyl-diphospho-N-acetylmuramoyl-(N-acetylglucosamine)-L-alanyl-gamma-D-glutamyl-L-lysyl-D-alanyl-D-alanine + UDP (R05662, EC 2.4.1.227). Catalysed by UDP-N-acetylglucosamine--N-acetylmuramyl-(pentapeptide) pyrophosphoryl-undecaprenol N-acetylglucosamine transferase: murG (H2514_01890).
UDP-N-acetylmuramoyl-L-alanyl-D-glutamate => UDP-N-acetylmuramoyl-L-alanyl-gamma-D-glutamyl-meso-2,6-diaminopimelate. ATP + UDP-N-acetylmuramoyl-L-alanyl-D-glutamate + meso-2,6-Diaminoheptanedioate <=> ADP + Orthophosphate + UDP-N-acetylmuramoyl-L-alanyl-gamma-D-glutamyl-meso-2,6-diaminopimelate (R02788, EC 6.3.2.13). Catalysed by UDP-N-acetylmuramoyl-L-alanyl-D-glutamate--2,6-diaminopimelate ligase: H2514_01870.
Undecaprenyl-diphospho-N-acetylmuramoyl-L-alanyl-D-glutamyl-meso-2,6-diaminopimeloyl-D-alanyl-D-alanine => Undecaprenyl-diphospho-N-acetylmuramoyl-(N-acetylglucosamine)-L-alanyl-D-glutamyl-meso-2,6-diaminopimeloyl-D-alanyl-D-alanine. Undecaprenyl-diphospho-N-acetylmuramoyl-L-alanyl-D-glutamyl-meso-2,6-diaminopimeloyl-D-alanyl-D-alanine + UDP-N-acetyl-alpha-D-glucosamine <=> Undecaprenyl-diphospho-N-acetylmuramoyl-(N-acetylglucosamine)-L-alanyl-D-glutamyl-meso-2,6-diaminopimeloyl-D-alanyl-D-alanine + UDP (R05032, EC 2.4.1.227). Catalysed by UDP-N-acetylglucosamine--N-acetylmuramyl-(pentapeptide) pyrophosphoryl-undecaprenol N-acetylglucosamine transferase: murG.
UDP-N-acetyl-3-(1-carboxyvinyl)-D-glucosamine => UDP-N-acetylmuramate. UDP-N-acetylmuramate + NADP+ <=> UDP-N-acetyl-3-(1-carboxyvinyl)-D-glucosamine + NADPH + H+ (R03192, EC 1.3.1.98). Catalysed by UDP-N-acetylmuramate dehydrogenase: murB.
trans,trans-Farnesyl diphosphate => di-trans,poly-cis-Undecaprenyl diphosphate. trans,trans-Farnesyl diphosphate + 8 Isopentenyl diphosphate <=> di-trans,poly-cis-Undecaprenyl diphosphate + 8 Diphosphate (R06447, EC 2.5.1.31). Catalysed by undecaprenyl diphosphate synthase: uppS (H2514_04470).

Other genes on the map
ftsW (H2514_01885): peptidoglycan glycosyltransferase [K03588; EC 2.4.99.28]
mtgA (H2514_10015): peptidoglycan glycosyltransferase [K03814; EC 2.4.99.28]
mrcB (H2514_02295): penicillin-binding protein 1B [K05365; EC 2.4.99.28, 3.4.16.4]
mrdA (H2514_00975): penicillin-binding protein 2 [K05515; EC 3.4.16.4]
rodA (H2514_00980): peptidoglycan glycosyltransferase [K05837; EC 2.4.99.28]
H2514_03675: D-alanyl-D-alanine carboxypeptidase family protein [K07260; EC 3.4.17.14]

Name of this pathway: Peptidoglycan biosynthesis - Lysobacter sp. CW239
KEGG pathway lyw00550
Class: Metabolism > Glycan biosynthesis and metabolism

Peptidoglycan is a macromolecule made of long aminosugar strands cross-linked by short peptides. It forms the cell wall in bacteria surrounding the cytoplasmic membrane. The glycan strands are typically comprised of repeating N-acetylglucosamine (GlcNAc) and N-acetylmuramic acid (MurNAc) disaccharides. Each MurNAc is linked to a peptide of three to five amino acid residues. Disaccharide subunits are first assembled on the cytoplasmic side of the bacterial membrane on a polyisoprenoid anchor (lipid I and II). Polymerization of disaccharide subunits by transglycosylases and cross-linking of glycan strands by transpeptidases occur on the other side of the membrane. Bacterial cell wall biosynthesis inhibitors form a major class of antibiotics.
